One subsystem of Path2Models BMID000000141032, a genome-scale metabolic model of Ralstonia solanacearum (strain GMI1000): 6 reactions and 13 genes.
The model assigns no subsystems; reactions are grouped by the KEGG pathway of their KEGG reaction, so a group may be only a fragment of its pathway. Arrows are two-way because the pipeline did not curate directions.

1. alpha-Pinene dehydrogenase, EC 1.14.-.-
   H2O + Myrtenol + an oxidized electron acceptor <-> AH2 + dioxygen + alpha-pinene  (intracellular)
   Genes: RS01740
   KEGG R06401

2. alpha-Pinene monooxygenase, EC 1.14.-.-
   H2O + pinocarveol <-> 2 H(+) + dioxygen + alpha-pinene + 2 e(-)  (intracellular)
   Genes: RS01740
   KEGG R06404

3. Aldehyde:NAD+ oxidoreductase, EC 1.2.1.3
   H2O + perillyl aldehyde + NAD(+) <-> 2 H(+) + NADH(2-) + perillate  (intracellular)
   Genes: RS02148 or RSc0161 or RSc2350 or RSc3128
   KEGG R06366

4. trans-2-Methyl-5-isopropylhexa-2,5-dienoyl-CoA hydro-lyase, EC 4.2.1.17
   3-Hydroxy-2,6-dimethyl-5-methylene-heptanoyl-CoA <-> trans-2-Methyl-5-isopropylhexa-2,5-dienoyl-CoA + H2O  (intracellular)
   Genes: RS01778 or RSc0304 or RSc2872
   KEGG R06412

5. cis-2-Methyl-5-isopropylhexa-2,5-dienoyl-CoA hydro-lyase, EC 4.2.1.17
   3-Hydroxy-2,6-dimethyl-5-methylene-heptanoyl-CoA <-> cis-2-Methyl-5-isopropylhexa-2,5-dienoyl-CoA + H2O  (intracellular)
   Genes: RS01778 or RSc0304 or RSc2872
   KEGG R06411

6. 2,6-Dimethyl-5-methylene-3-oxo-heptanoyl-CoA C-acetyltransferase, EC 2.3.1.-
   CoA + 2,6-Dimethyl-5-methylene-3-oxo-heptanoyl-CoA <-> propionyl-CoA(4-) + 3-Isopropylbut-3-enoyl-CoA  (intracellular)
   Genes: RS02341 or RS03106 or RS03701 or RS03732 or RSc2565
   KEGG R06414

Genes: RS01740, RS02148, RSc0161, RSc2350, RSc3128, RS01778, RSc0304, RSc2872, RS02341, RS03106, RS03701, RS03732, RSc2565

Subsystem: Limonene and pinene degradation